kegg:Tyrosine metabolism in Pseudomonas putida KT2440
Subsystem of Pseudomonas putida KT2440 merged with RP_model_1_4 (brsynth/rptools), a genome-scale metabolic model of Pseudomonas putida KT2440. It holds 6 reactions and 7 genes.

- 3-(4-hydroxyphenyl)pyruvate + O2 → CO2 + homogentisate in the cytoplasm. R13BF81AA (EC 1.13.11.27), encoded by Q88HC7_PSEPK.
- homogentisate + O2 → H(+) + 4-maleylacetoacetate in the cytoplasm. RFBFD2C92 (EC 1.13.11.5), encoded by HGD_PSEPK.
- 4-maleylacetoacetate → 4-fumarylacetoacetate in the cytoplasm. R4D1DE9FC (EC 5.2.1.2), encoded by Q88E49_PSEPK.
- H2O + 4-fumarylacetoacetate → H(+) + acetoacetate + fumarate in the cytoplasm. R7DA141D0 (EC 3.7.1.2), encoded by Q88E48_PSEPK.
- succinate semialdehyde + H2O + NADP(+) ⇌ 2 H(+) + succinate + NADPH in the cytoplasm. R6EF38510 (EC 1.2.1.16, 1.2.1.79), encoded by DAVD_PSEPK.
- 3-(4-hydroxyphenyl)pyruvate + L-glutamate ⇌ 2-oxoglutarate + L-tyrosine in the cytoplasm. R7F0E3AF7 (EC 2.6.1.1, 2.6.1.5, 2.6.1.57, 2.6.1.9), encoded by Q88GX7_PSEPK or Q88LG1_PSEPK.